NT5042 (franciscozorrilla/melanie_screen_GEMs): Aromatic Compounds Degradation, B Ketoadipate pathway
Organism: an organism or community that the file does not name
7 reactions and 2 genes.
The model file names no subsystems; reactions are grouped by the subsystem or pathway that their identifiers have in BiGG, VMH, KEGG or MetaCyc, so a group may be only a fragment of its pathway.

- H+ + NADH + O2 + Benzoate => NAD+ + Cis-1,2-Dihydroxycyclohexa-3,5-diene-1-carboxylate in the cytosol. Benzoate 1,2-dioxygenase (EC 1.14.12.10), no gene assigned.
- NAD+ + Cis-1,2-Dihydroxycyclohexa-3,5-diene-1-carboxylate => CO2 + NADH + Catechol in the cytosol. 1,2-dihydrodihydroxybenzoate dehydrogenase (EC 1.3.1.25), no gene assigned.
- O2 + Catechol => 2 H+ + Cis,cis-Muconate in the cytosol. Catechol 1,2-dioxygenase; (EC 1.13.11.1), no gene assigned.
- H+ + Cis,cis-Muconate <=> Mucolactone in the cytosol. Muconate cycloisomerase (EC 5.5.1.1), encoded by NC_014334_2_442.
- Mucolactone <=> 5-Oxo-4,5-dihydrofuran-2-acetate in the cytosol. Mucolactone isomerase (EC 5.3.3.4), no gene assigned.
- H2O + 5-Oxo-4,5-dihydrofuran-2-acetate => H+ + 3-Oxoadipate in the cytosol. 3-oxoadipate enol-lactone hydrolase (EC 3.1.1.24), encoded by NC_014334_2_364.
- Succinyl-CoA + 3-Oxoadipate => 3-Oxoadipyl-CoA + Succinate in the cytosol. 3-oxoadipate CoA-transferase (EC 2.8.3.6), no gene assigned.

Genes: NC_014334_2_442, NC_014334_2_364